One subsystem of Path2Models BMID000000142355, a genome-scale metabolic model of Faecalibacterium prausnitzii SL3/3: 2 reactions and 3 genes.
The model assigns no subsystems; reactions are grouped by the KEGG pathway of their KEGG reaction, so a group may be only a fragment of its pathway. Arrows are two-way because the pipeline did not curate directions.

1. butanoyl-CoA:acetyl-CoA C-butanoyltransferase, EC 2.3.1.155, 2.3.1.16, 2.3.1.9
   CoA + 3-oxohexanoyl-CoA <=> acetyl-CoA(4-) + butanoyl-CoA  (intracellular)
   Genes: FPR_29580

2. Palmitoyl-CoA hydrolase, EC 3.1.2.2, 3.1.2.22
   H2O + palmitoyl-CoA <=> H(+) + palmitate + CoA  (intracellular)
   Genes: FPR_02970 or FPR_12530

Subsystem: Fatty acid elongation